One subsystem of AGORA2 Streptococcus agalactiae MRI Z1 035, a genome-scale metabolic model of Streptococcus agalactiae MRI Z1 035, version 2.01: 63 reactions and 49 genes.

1. 2,3-Cyclic UMP 3-nucleotidohydrolase, EC 3.1.4.16
   2,3-cyclic UMP(1-) + H2O → 3-UMP(2-) + H+  (cytosol)
   Genes: SAG0144_RS114695 or WP_000033914.1
   MetaNetX MNXR34

2. 2,3-Cyclic CMP 3-nucleotidohydrolase, EC 3.1.4.16
   2,3-Cyclic CMP + H2O → 3-cmp + H+  (cytosol)
   Genes: WP_000033914.1 or SAG0144_RS114695
   MetaNetX MNXR35

3. 2,3-Cyclic AMP 3-nucleotidohydrolase, EC 3.1.4.16
   2,3-Cyclic AMP + H2O → 3-AMP(2-) + H+  (cytosol)
   Genes: SAG0144_RS114695 or WP_000033914.1
   MetaNetX MNXR36

4. 2,3-Cyclic GMP 3-nucleotidohydrolase, EC 3.1.4.16
   2,3-Cyclic GMP + H2O → 3-GMP + H+  (cytosol)
   Genes: WP_000033914.1 or SAG0144_RS114695
   MetaNetX MNXR37

5. Adenylate Kinase, EC 2.7.4.3
   AMP + ATP ⇌ 2 ADP  (cytosol)
   Genes: WP_001050420.1 or SAG0144_RS115830
   Rhea 12976; KEGG R00127; MetaNetX MNXR95450

6. Adenylate Cyclase, EC 4.6.1.1
   ATP → 3,5-cyclic AMP(1-) + Diphosphate  (cytosol)
   Genes: (WP_000149079.1 or SAG0144_RS118405) or (WP_000149079.1 or SAG0144_RS118405)
   Rhea 15392; KEGG R00089; MetaNetX MNXR95444

7. ADPribose Diphosphatase, EC 3.6.1.13
   ADPribose + H2O → AMP + 2 H+ + alpha-D-Ribose 5-phosphate  (cytosol)
   Genes: SAG0144_RS120555 or QOR44_RS07540 [WP_000344991.1]
   MetaNetX MNXR95480

8. 3, 5-Bisphosphate Nucleotidase, EC 3.1.3.7, 3.1.3.97
   H2O + adenosine 3,5-bismonophosphate(4-) → AMP + phosphate  (cytosol)
   Rhea 10043; KEGG R00188; MetaNetX MNXR96321

9. ATPcytidine 5-Phosphotransferase, EC 2.7.1.213, 2.7.1.48
   ATP + Cytidine → ADP + CMP + H+  (cytosol)
   Genes: SAG0144_RS113410 or WP_001227821.1
   Rhea 24677; KEGG R00513; MetaNetX MNXR97041

10. cytidine kinase (GTP), EC 2.7.1.213, 2.7.1.48
   Cytidine + GTP → CMP + GDP + H+  (cytosol)
   Genes: SAG0144_RS113410 or WP_001227821.1
   Rhea 28165; KEGG R00517; MetaNetX MNXR97042

11. Cytidylate Kinase (CMP), EC 2.7.4.14, 2.7.4.25
   ATP + CMP ⇌ ADP + CDP  (cytosol)
   Genes: SAG0144_RS111800 or WP_001084715.1
   Rhea 11603; KEGG R00512; MetaNetX MNXR97047

12. Nucleoside-Diphosphate Kinase (ATP:CDP), EC 2.7.4.6
   ATP + CDP ⇌ ADP + CTP  (cytosol)
   Genes: SAG0144_RS113065 or ndk [WP_000438313.1]
   Rhea 25240; KEGG R00570; MetaNetX MNXR101936

13. ribonucleoside-triphosphate reductase (CTP), EC 1.17.4.2
   CTP + Reduced thioredoxin → dCTP + H2O + Oxidized thioredoxin  (cytosol)
   Genes: SAG0144_RS119100
   KEGG R02022; MetaNetX MNXR104076

14. Nucleoside-Diphosphate Kinase (ATP:dCDP), EC 2.7.4.6
   ATP + dCDP ⇌ ADP + dCTP  (cytosol)
   Genes: SAG0144_RS113065 or ndk [WP_000438313.1]
   Rhea 27681; KEGG R02326; MetaNetX MNXR101939

15. Ribonucleoside-Diphosphate Reductase (CDP), EC 1.17.4.1
   CDP + Reduced thioredoxin → dCDP + H2O + Oxidized thioredoxin  (cytosol)
   Genes: (SAG0144_RS113450 or SAG0144_RS119670) and (SAG0144_RS119680 or SAG0144_RS113445) and (SAG0144_RS114690 or SAG0144_RS119675)
   KEGG R02024; MetaNetX MNXR104064

16. Cytidylate Kinase (dCMP), EC 2.7.4.13, 2.7.4.14, 2.7.4.25
   ATP + dCMP ⇌ ADP + dCDP  (cytosol)
   Genes: WP_001084715.1 or SAG0144_RS111800
   Rhea 25097; KEGG R01665; MetaNetX MNXR97053

17. Deoxyuridine Kinase (ATP:Deoxyuridine), EC 2.7.1.145, 2.7.1.21
   ATP + Deoxyuridine → ADP + dUMP + H+  (cytosol)
   Genes: SAG0144_RS118140 or WP_000068110.1
   Rhea 28209; KEGG R02099; MetaNetX MNXR97817

18. Thymidylate Synthase, EC 2.1.1.45
   dUMP + 5,10-Methylenetetrahydrofolate → 7,8-Dihydrofolate + dTMP  (cytosol)
   Genes: WP_000158597.1 or SAG0144_RS112155
   KEGG R02101; MetaNetX MNXR104889

19. DTMP Kinase, EC 2.7.4.12, 2.7.4.13, 2.7.4.9
   ATP + dTMP → ADP + dTDP  (cytosol)
   Genes: WP_000715592.1 or SAG0144_RS120710
   Rhea 13520; KEGG R02094; MetaNetX MNXR97804

20. Nucleoside-Diphosphate Kinase (ATP:dTDP), EC 2.7.4.6
   ATP + dTDP ⇌ ADP + dTTP  (cytosol)
   Genes: SAG0144_RS113065 or ndk [WP_000438313.1]
   Rhea 27685; KEGG R02093; MetaNetX MNXR101937

21. ATP:dUMP Phosphotransferase, EC 3.2.1.18
   ATP + dUMP ⇌ ADP + dUDP  (cytosol)
   Genes: SAG0144_RS111410 or gmk [WP_000003861.1]
   MetaNetX MNXR70065

22. Nucleoside-Diphosphate Kinase (ATP:dUDP), EC 2.7.4.6
   ATP + dUDP ⇌ ADP + dUTP  (cytosol)
   Genes: SAG0144_RS113065 or ndk [WP_000438313.1]
   Rhea 28585; KEGG R02331; MetaNetX MNXR101938

23. Deoxyuridine Phosphorylase, EC 2.4.2.1, 2.4.2.2, 2.4.2.3, 2.4.2.4
   Deoxyuridine + phosphate ⇌ 2-Deoxy-D-ribose 1-phosphate + uracil  (cytosol)
   Genes: (SAG0144_RS118835 or SAG0144_RS118825) or (WP_000173383.1 or deoD [WP_000022113.1])
   Rhea 22827; KEGG R02484; MetaNetX MNXR97818

24. Nucleoside-Diphosphate Kinase (ATP:GDP), EC 2.7.4.6
   ATP + GDP ⇌ ADP + GTP  (cytosol)
   Genes: SAG0144_RS113065 or ndk [WP_000438313.1]
   Rhea 27689; KEGG R00330; MetaNetX MNXR96119

25. Nucleoside-Diphosphate Kinase (ATP:DIDP), EC 2.7.4.6
   ATP + dIDP ⇌ ADP + dITP(4-)  (cytosol)
   Genes: ndk [WP_000438313.1]
   Rhea 30942; KEGG R03530; MetaNetX MNXR101934

26. Nucleoside-Diphosphate Kinase (ATP:UDP), EC 2.7.4.6
   ATP + UDP ⇌ ADP + UTP  (cytosol)
   Genes: SAG0144_RS113065 or ndk [WP_000438313.1]
   Rhea 25101; KEGG R00156; MetaNetX MNXR101935

27. CTP Synthase (NH3), EC 6.3.4.2
   ATP + Ammonium + UTP → ADP + CTP + 2 H+ + phosphate  (cytosol)
   Genes: SAG0144_RS115670 or (WP_000514045.1 or SAG0144_RS119870)
   Rhea 16600; KEGG R00571; MetaNetX MNXR96944

28. UTPcytidine 5-phosphotransferase, EC 2.7.1.48
   Cytidine + UTP → CMP + H+ + UDP  (cytosol)
   Genes: SAG0144_RS113410 or WP_001227821.1
   MetaNetX MNXR73672

29. ribonucleoside-triphosphate reductase (UTP), EC 1.17.4.2
   Reduced thioredoxin + UTP → dUTP + H2O + Oxidized thioredoxin  (cytosol)
   Genes: SAG0144_RS119100
   KEGG R02023; MetaNetX MNXR104079

30. ATP:nucleoside-phosphate phosphotransferase
   ATP + Nucleoside phosphate ⇌ ADP + Nucleoside diphosphate  (cytosol)
   Genes: gmk [WP_000003861.1] or SAG0144_RS111410

31. 5-Nucleotidase (AMP), EC 3.1.3.5
   AMP + H2O → Adenosine + phosphate  (cytosol)
   Genes: SAG0144_RS112065
   Rhea 29378; KEGG R00183; MetaNetX MNXR102037

32. Adenosine Kinase, EC 2.7.1.20, 2.7.1.74
   Adenosine + ATP → ADP + AMP + H+  (cytosol)
   Genes: WP_000930248.1 or SAG0144_RS117615
   Rhea 20827; KEGG R00185; MetaNetX MNXR95456

33. Purine-Nucleoside Phosphorylase (Adenosine), EC 2.4.2.1
   Adenosine + phosphate ⇌ Adenine + alpha-D-Ribose 1-phosphate  (cytosol)
   Genes: (SAG0144_RS118835 or SAG0144_RS118825) or (WP_000173383.1 or deoD [WP_000022113.1])
   Rhea 27645; KEGG R01561; MetaNetX MNXR103343

34. Purine-Nucleoside Phosphorylase (Xanthosine), EC 2.4.2.-, 2.4.2.1
   phosphate + xanthosine ⇌ alpha-D-Ribose 1-phosphate + Xanthine  (cytosol)
   Genes: (SAG0144_RS118825 or SAG0144_RS118835) or (deoD [WP_000022113.1] or WP_000173383.1)
   Rhea 27641; KEGG R02297; MetaNetX MNXR103349

35. Ribonucleoside-Diphosphate Reductase (ADP), EC 1.17.4.1
   ADP + Reduced thioredoxin → dADP + H2O + Oxidized thioredoxin  (cytosol)
   Genes: (SAG0144_RS113450 or SAG0144_RS119670) and (SAG0144_RS114690 or SAG0144_RS119675) and (SAG0144_RS119680 or SAG0144_RS113445)
   KEGG R02017; MetaNetX MNXR104060

36. guanylate kinase (GMPdATP), EC 2.7.4.8
   dATP + GMP ⇌ dADP + GDP  (cytosol)
   Genes: SAG0144_RS111410 or gmk [WP_000003861.1]
   MetaNetX MNXR69139

37. Nucleoside-Diphosphate Kinase (ATP:dADP), EC 2.7.4.6
   ATP + dADP ⇌ ADP + dATP  (cytosol)
   Genes: SAG0144_RS113065 or ndk [WP_000438313.1]
   Rhea 27677; KEGG R01137; MetaNetX MNXR101940

38. ATP:AMP Phosphotransferase Ec:2.7.4.11
   ATP + dAMP(2-) ⇌ ADP + dADP  (cytosol)
   Genes: WP_001050420.1 or SAG0144_RS115830
   MetaNetX MNXR68634

39. Ribonucleoside-Diphosphate Reductase (GDP), EC 1.17.4.1
   GDP + Reduced thioredoxin → dGDP + H2O + Oxidized thioredoxin  (cytosol)
   Genes: (SAG0144_RS119670 or SAG0144_RS113450) and (SAG0144_RS113445 or SAG0144_RS119680) and (SAG0144_RS114690 or SAG0144_RS119675)
   KEGG R02019; MetaNetX MNXR104062

40. Deoxyguanylate Kinase (dGMP:ATP), EC 2.7.4.12, 2.7.4.13, 2.7.4.8
   ATP + dGMP ⇌ ADP + dGDP  (cytosol)
   Genes: (gmk [WP_000003861.1] or SAG0144_RS111410) or (gmk [WP_000003861.1] or SAG0144_RS111410)
   Rhea 12700; KEGG R02090; MetaNetX MNXR97320

41. Nucleoside-Diphosphate Kinase (ATP:dGDP), EC 2.7.4.6
   ATP + dGDP ⇌ ADP + dGTP  (cytosol)
   Genes: SAG0144_RS113065 or ndk [WP_000438313.1]
   Rhea 27693; KEGG R01857; MetaNetX MNXR96118

42. Nucleoside triphosphate tripolyhydrolase, EC 3.1.5.1
   dGTP + H2O → Deoxyguanosine + triphosphate(5-)  (cytosol)
   Genes: SAG0144_RS116930
   MetaNetX MNXR69563

43. ATP:Deoxyguanosine 5-Phosphotransferase, EC 2.7.1.113
   ATP + Deoxyguanosine → ADP + dGMP + H+  (cytosol)
   Genes: ((QOR44_RS08895 [WP_000909522.1] or SAG0144_RS115005) and SAG0144_RS115005) or SAG0144_RS115005
   MetaNetX MNXR1527

44. 5-Nucleotidase (dGMP), EC 3.1.3.5, 3.1.3.89
   dGMP + H2O → Deoxyguanosine + phosphate  (cytosol)
   Genes: SAG0144_RS112065
   Rhea 29382; KEGG R01968; MetaNetX MNXR102038

45. adenylate kinase (Inorganic triphosphate), EC 2.7.4.3
   AMP + triphosphate(5-) ⇌ ADP + Diphosphate  (cytosol)
   Genes: SAG0144_RS115830 or WP_001050420.1
   MetaNetX MNXR480

46. Ribonucleoside-Diphosphate Reductase (UDP), EC 1.17.4.1
   Reduced thioredoxin + UDP → dUDP + H2O + Oxidized thioredoxin  (cytosol)
   Genes: (SAG0144_RS113445 or SAG0144_RS119680) and (SAG0144_RS114690 or SAG0144_RS119675) and (SAG0144_RS113450 or SAG0144_RS119670)
   KEGG R02018; MetaNetX MNXR104066

47. ribonucleoside-triphosphate reductase (ATP), EC 1.17.4.2
   ATP + Reduced thioredoxin → dATP + H2O + Oxidized thioredoxin  (cytosol)
   Genes: SAG0144_RS119100
   KEGG R02014; MetaNetX MNXR104070

48. ribonucleoside-triphosphate reductase (GTP), EC 1.17.4.2
   GTP + Reduced thioredoxin → dGTP + H2O + Oxidized thioredoxin  (cytosol)
   Genes: SAG0144_RS119100
   KEGG R02020; MetaNetX MNXR104073

49. Sulfate Adenylyltransferase, EC 2.7.7.4
   ATP + H+ + sulfate → 5-adenylyl sulfate(2-) + Diphosphate  (cytosol)
   Genes: WP_000802346.1
   KEGG R00529; MetaNetX MNXR104240

50. Thymidine Kinase (ATP:Thymidine), EC 2.7.1.145, 2.7.1.21
   ATP + Thymidine → ADP + dTMP + H+  (cytosol)
   Genes: SAG0144_RS118140 or WP_000068110.1
   KEGG R01567; MetaNetX MNXR104885

51. UMP Kinase, EC 2.7.4.14, 2.7.4.22, 2.7.4.4
   ATP + UMP ⇌ ADP + UDP  (cytosol)
   Genes: (SAG0144_RS115830 or WP_001050420.1) or (SAG0144_RS111410 or gmk [WP_000003861.1])
   KEGG R00158; MetaNetX MNXR105118

52. Adenylosuccinate Synthase, EC 6.3.4.4
   L-aspartate + GTP + IMP → N6-(1,2-Dicarboxyethyl)-AMP + GDP + 2 H+ + phosphate  (cytosol)
   Genes: SAG0144_RS115045
   Rhea 15756; KEGG R01135; MetaNetX MNXR95495

53. ITPcytidine 5-phosphotransferase, EC 2.7.4.14
   Cytidine + ITP(3-) → CMP + H+ + IDP(3-)  (cytosol)
   Genes: WP_001084715.1 or SAG0144_RS111800
   MetaNetX MNXR73711

54. Nucleoside-Diphosphate Kinase (ATP:IDP), EC 2.7.4.6
   ATP + IDP(3-) ⇌ ADP + ITP(3-)  (cytosol)
   Genes: SAG0144_RS113065 or ndk [WP_000438313.1]
   Rhea 30350; KEGG R00722; MetaNetX MNXR101941

55. Deoxyadenosine Deaminase, EC 3.5.4.4
   2-deoxyadenosine + H2O + H+ → Deoxyinosine + Ammonium  (cytosol)
   Genes: WP_000189639.1 or SAG0144_RS116805
   Rhea 28193; KEGG R02556; MetaNetX MNXR97076

56. Deoxyadenosine Kinase, EC 2.7.1.145, 2.7.1.74, 2.7.1.76
   ATP + 2-deoxyadenosine → ADP + dAMP(2-) + H+  (cytosol)
   Genes: SAG0144_RS115005 and (SAG0144_RS115005 or QOR44_RS08895 [WP_000909522.1])
   Rhea 23455; KEGG R02089; MetaNetX MNXR97079

57. 5-Nucleotidase (dAMP), EC 3.1.3.5, 3.1.3.89
   dAMP(2-) + H2O → 2-deoxyadenosine + phosphate  (cytosol)
   Genes: SAG0144_RS112065
   Rhea 29374; KEGG R02088; MetaNetX MNXR102036

58. Guanylate Kinase (GMP:ATP), EC 2.7.4.8
   ATP + GMP ⇌ ADP + GDP  (cytosol)
   Genes: (gmk [WP_000003861.1] or SAG0144_RS111410) or (gmk [WP_000003861.1] or SAG0144_RS111410)
   Rhea 20783; KEGG R00332; MetaNetX MNXR100144

59. GMP Reductase, EC 1.7.1.7
   GMP + 2 H+ + NADPH → IMP + NADP+ + Ammonium  (cytosol)
   Genes: SAG0144_RS118360
   Rhea 17188; KEGG R01134; MetaNetX MNXR100382

60. IMP Dehydrogenase, EC 1.1.1.205
   H2O + IMP + NAD+ → H+ + NADH + Xanthosine 5-phosphate  (cytosol)
   Genes: SAG0144_RS119450 or guaB [WP_000073440.1]
   Rhea 11711; KEGG R01130; MetaNetX MNXR100830

61. GMP Synthase, EC 6.3.5.2
   ATP + L-glutamine + H2O + Xanthosine 5-phosphate → AMP + L-glutamate + GMP + 2 H+ + Diphosphate  (cytosol)
   Rhea 11683; KEGG R01231; MetaNetX MNXR100384

62. 5-Nucleotidase (GMP), EC 3.1.3.5
   GMP + H2O → Guanosine + phosphate  (cytosol)
   Genes: SAG0144_RS112065
   Rhea 27717; KEGG R01227; MetaNetX MNXR100381

63. 5-Nucleotidase (XMP), EC 3.1.3.5
   H2O + Xanthosine 5-phosphate → phosphate + xanthosine  (cytosol)
   Genes: SAG0144_RS112065
   Rhea 28533; KEGG R02719; MetaNetX MNXR102029

Subsystem: Nucleotide interconversion